Organism: Saccharomyces cerevisiae
Category: Metabolite Pathway / Metabolic

Description
The biosynthesis of cardiolipin (CL) begins in the endoplasmic reticulum. Glycerone phosphate interacts with an NADPH resulting in the release of NADP and glycerol 3-phosphate. Glycerol 3-phosphate reacts with glycerol-3-phosphate O-acyltransferase resulting in the release of 1-acyl-sn-glycerol 3-phosphate (lysophosphatidic acid or LysoPA). The resulting compound reacts with an acyl-CoA via lysophosphatidate acyltransferase, resulting in the release of a phosphatidic acid (PA or 1,2-diacyl-sn-glycerol 3-phosphate). Phosphatidic acid is transported to the mitochondrial outer membrane. Once in, it gets transported into the mitochondrial inner membrane. The phosphatidic acid reacts with cytidine triphosphate through a phosphatidate cytidyltransferase resulting in the release of a CDP-diacylglycerol (CDP-DG). The resulting compound reacts with a glycerol 3-phosphate through a CDP-diacylglycerol-glycerol-3-phosphate 3-phosphatidyltransferase resulting in the release of cytidine monophosphate and phosphatidylglycerophosphate (PGP). PGP reacts with phosphatidylglycerophosphatase GEP4 resulting in the release of phosphatidylglycerol (PG). PG reacts with a CDP-DG through a cardiolipin synthase resulting in the release of CL and cytidine monophosphate. Cardiolipin remodelling begins with the removal of an acyl chain to form 1-monolysocardiolipin (1-MLCL) via the lipase Cld1p. This is followed by the enzyme Taz1p transferring an acyl chain from a phospholipid (e.g. phosphatidylcholine) to reform cardiolipin.

Proteins
Glycerol-3-phosphate O-acyltransferase 2 (GPT2, P36148); Glycerol-3-phosphate O-acyltransferase 1 (SCT1, P32784); acyl-CoA:lyso-phospholipid acyltransferase (ALE1, Q08548); Probable 1-acyl-sn-glycerol-3-phosphate acyltransferase (SLC1, P33333); Lipase 4 (TGL4, P36165); Lysophosphatidic acid:oleoyl-CoA acyltransferase 1 (LOA1, Q06508); Lipase 5 (TGL5, Q12043); CDP-diacylglycerol--glycerol-3-phosphate 3-phosphatidyltransferase (PGS1, P25578); Phosphatidate cytidylyltransferase, mitochondrial (TAM41, P53230); Phosphatidylglycerophosphatase GEP4, mitochondrial (GEP4, P38812); Protein UPS1, mitochondrial (UPS1, Q05776); Mitochondrial distribution and morphology protein 34 (MDM34, P53083); Phosphatidate cytidylyltransferase (CDS1, P38221); Mitochondrial distribution and morphology protein 35 (MDM35, O60200); Maintenance of mitochondrial morphology protein 1 (MMM1, P41800); Mitochondrial distribution and morphology protein 10 (MDM10, P18409); Mitochondrial distribution and morphology protein 12 (MDM12, Q92328); Cardiolipin synthase (CMP-forming) (CRD1, Q07560); lipase Cldp1 (CENPK1137D_3078, N1P9W4); transacylase Taz1p (CENPK1137D_1833, N1NWI7)

Metabolites
(2E)-Hexadecenoyl-CoA; 1-MLCL(0:0/16:0/16:0/16:0); 1-palmitoylglycerol 3-phosphate; 2-MLCL(16:0/16:0/16:0/0:0); CDP-DG(12:0/16:1(11Z)); CDP-DG(16:1(11Z)/24:0); CL(12:0/16:1(11Z)/16:1(11Z)/24:0); Coenzyme A; Cytidine monophosphate; Cytidine triphosphate; Glycerol 3-phosphate; Glycerone phosphate; Hydrogen Ion; NADP; NADPH; PA(12:0/16:1(11Z)); PG(16:0/16:0); PGP(16:0/16:0); Palmityl-CoA; Phosphate; Pyrophosphate; Water

Steps
1. Hydrogen Ion + Glycerone phosphate + NADPH => NADP + Glycerol 3-phosphate
2. (2E)-Hexadecenoyl-CoA + Glycerol 3-phosphate => Coenzyme A + 1-palmitoylglycerol 3-phosphate; catalysed by Glycerol-3-phosphate O-acyltransferase (GPT2, SCT1)
3. Palmityl-CoA + 1-palmitoylglycerol 3-phosphate => Coenzyme A + PA(12:0/16:1(11Z)); catalysed by oleoyl-CoA: lysophosphatidate acyltransferase (LOA1, ALE1, TGL4, SLC1, TGL5)
4. Transport: PA(12:0/16:1(11Z)) [Mitochondrial Outer Membrane] => PA(12:0/16:1(11Z)) [Inner Membrane]; transporter: Ups1/Mdm35p heterodimer (UPS1, MDM35)
5. Transport: PA(12:0/16:1(11Z)) [Endoplasmic Reticulum] => PA(12:0/16:1(11Z)) [Mitochondrial Outer Membrane]; transporter: ERMES COMPLEX (MMM1, MDM12, MDM10, MDM34)
6. Cytidine triphosphate + Hydrogen Ion + PA(12:0/16:1(11Z)) => Pyrophosphate + CDP-DG(12:0/16:1(11Z)); catalysed by Phosphatidate cytidylyltransferase (CDS1, TAM41); EC 2.7.7.41
7. Glycerol 3-phosphate + CDP-DG(12:0/16:1(11Z)) => Cytidine monophosphate + PGP(16:0/16:0) + Hydrogen Ion; catalysed by CDP-diacylglycerol--glycerol-3-phosphate 3-phosphatidyltransferase (PGS1); EC 2.7.8.5
8. Water + PGP(16:0/16:0) => PG(16:0/16:0) + Phosphate; catalysed by Phosphatidylglycerophosphatase GEP4, mitochondrial (GEP4); EC 3.1.3.27
9. CDP-DG(16:1(11Z)/24:0) + PG(16:0/16:0) => Cytidine monophosphate + Hydrogen Ion + CL(12:0/16:1(11Z)/16:1(11Z)/24:0); catalysed by Cardiolipin synthase (CMP-forming) (CRD1); EC 2.7.8.41
10. CL(12:0/16:1(11Z)/16:1(11Z)/24:0) => CL(12:0/16:1(11Z)/16:1(11Z)/24:0) (the change is not specified)
11. CL(12:0/16:1(11Z)/16:1(11Z)/24:0) => 1-MLCL(0:0/16:0/16:0/16:0); catalysed by lipase Cldp1 (CENPK1137D_3078)
12. 1-MLCL(0:0/16:0/16:0/16:0) => 2-MLCL(16:0/16:0/16:0/0:0)
13. 2-MLCL(16:0/16:0/16:0/0:0) => 2-MLCL(16:0/16:0/16:0/0:0) (the change is not specified)
14. 2-MLCL(16:0/16:0/16:0/0:0) => CL(12:0/16:1(11Z)/16:1(11Z)/24:0); catalysed by transacylase Taz1p (CENPK1137D_1833)

References
PMID 8196651, PMID 7961476, PMID 15210723, PMID 7476212, PMID 8789261, PMID 9169874, PMID 11544256, PMID 8196765, PMID 24374639, PMID 7608137, PMID 1332308, PMID 8972579, PMID 8203164

Pathway: Cardiolipin Biosynthesis CL(12:0/16:1(11Z)/16:1(11Z)/24:0) (SMP0006501, PW007299)